One subsystem of AGORA2 Clostridioides difficile 70 100 2010, a genome-scale metabolic model of Clostridioides difficile 70 100 2010, version 2.01: 5 reactions.

- glycine betaine + 2 H+ + NADH + phosphate -> Acetyl phosphate + H2O + NAD+ + trimethylamine in the cytosol. Betaine reductase (EC 1.21.4.4), no gene assigned.
- Glycine + 2 H+ + NADH + phosphate -> Acetyl phosphate + H2O + NAD+ + Ammonium in the cytosol. Glycine reductase (EC 1.21.4.2), no gene assigned.
- 3-methyl-2-oxopentanoate + H2O + NAD+ -> 2-methylbutyrate + CO2 + H+ + NADH in the cytosol. L-isoleucine Stickland reaction, second step, no gene assigned.
- 4-methyl-2-oxopentanoate + H2O + NAD+ -> CO2 + H+ + Isovalerate, 3-Methylbutanoate + NADH in the cytosol. L-leucine Stickland reaction, second step, no gene assigned.
- 3-methyl-2-oxobutanoate + H2O + NAD+ -> CO2 + H+ + Isobutyrate, 2-Methylpropanoate + NADH in the cytosol. L-valine Stickland reaction, second step, no gene assigned.

Subsystem: Stickland reaction